A KEGG organism pathway
Organism: Yimella sp. cx-51 (Prokaryotes > Bacteria > Actinomycetota > Yimella) (part 1 of 7)
Genes are placed on KEGG's reference pathway by orthology. The organism may not use every step.

## Reaction sequence 1
1. Acetyl-CoA + Oxaloacetate <=> Citrate. Citrate + CoA <=> Acetyl-CoA + H2O + Oxaloacetate (R00351, EC 2.3.3.1). Catalysed by citrate synthase: J5M86_11195.
2. Citrate <=> Isocitrate. Citrate <=> cis-Aconitate + H2O (R01325, EC 4.2.1.3). Catalysed by aconitate hydratase: acnA (J5M86_08600). Then: Isocitrate <=> cis-Aconitate + H2O (R01900, EC 4.2.1.3). Catalysed by aconitate hydratase: acnA. Alternatively: Citrate <=> Isocitrate (R01324, EC 4.2.1.3). Catalysed by aconitate hydratase: acnA.
3. Isocitrate <=> 2-Oxoglutarate. Isocitrate + NADP+ <=> Oxalosuccinate + NADPH + H+ (R01899, EC 1.1.1.42). Catalysed by isocitrate dehydrogenase: J5M86_03690. Then: Oxalosuccinate <=> 2-Oxoglutarate + CO2 (R00268, EC 1.1.1.42). Catalysed by isocitrate dehydrogenase: J5M86_03690. Alternatively: Isocitrate + NADP+ <=> 2-Oxoglutarate + CO2 + NADPH + H+ (R00267, EC 1.1.1.42). Catalysed by isocitrate dehydrogenase: J5M86_03690.
4. 2-Oxoglutarate + Enzyme N6-(lipoyl)lysine => [Dihydrolipoyllysine-residue succinyltransferase] S-succinyldihydrolipoyllysine. 2-Oxoglutarate + Thiamin diphosphate <=> 3-Carboxy-1-hydroxypropyl-ThPP + CO2 (R00621, EC 1.2.4.2). Catalysed by multifunctional 2-oxoglutarate metabolism enzyme: J5M86_10650. Then: 3-Carboxy-1-hydroxypropyl-ThPP + Enzyme N6-(lipoyl)lysine <=> [Dihydrolipoyllysine-residue succinyltransferase] S-succinyldihydrolipoyllysine + Thiamin diphosphate (R03316, EC 1.2.4.2). Catalysed by multifunctional 2-oxoglutarate metabolism enzyme: J5M86_10650. Alternatively: 2-Oxoglutarate + Enzyme N6-(lipoyl)lysine <=> [Dihydrolipoyllysine-residue succinyltransferase] S-succinyldihydrolipoyllysine + CO2 (R01700, EC 1.2.4.2). Catalysed by multifunctional 2-oxoglutarate metabolism enzyme: J5M86_10650.
5. [Dihydrolipoyllysine-residue succinyltransferase] S-succinyldihydrolipoyllysine => Succinyl-CoA + Enzyme N6-(dihydrolipoyl)lysine. Succinyl-CoA + Enzyme N6-(dihydrolipoyl)lysine <=> CoA + [Dihydrolipoyllysine-residue succinyltransferase] S-succinyldihydrolipoyllysine (R02570, EC 2.3.1.61). Catalysed by multifunctional 2-oxoglutarate metabolism enzyme: J5M86_10650.
6. Enzyme N6-(dihydrolipoyl)lysine <=> Enzyme N6-(lipoyl)lysine. Enzyme N6-(dihydrolipoyl)lysine + NAD+ <=> Enzyme N6-(lipoyl)lysine + NADH + H+ (R07618, EC 1.8.1.4). Catalysed by dihydrolipoyl dehydrogenase: lpdA (J5M86_06220), lpdA (J5M86_09055).
* Alternative to steps 4-5: 2-Oxoglutarate <=> Succinyl-CoA. 2 Reduced ferredoxin + Succinyl-CoA + CO2 + 2 H+ <=> 2 Oxidized ferredoxin + 2-Oxoglutarate + CoA (R01197, EC 1.2.7.11, 1.2.7.3). Catalysed by 2-oxoglutarate/2-oxoacid ferredoxin oxidoreductase subunit alpha: J5M86_02735; 2-oxoglutarate/2-oxoacid ferredoxin oxidoreductase subunit beta: J5M86_02730.
7. Succinyl-CoA <=> Succinate. ATP + Succinate + CoA <=> ADP + Orthophosphate + Succinyl-CoA (R00405, EC 6.2.1.5). Catalysed by succinyl-CoA synthetase alpha subunit: sucD (J5M86_03640); succinyl-CoA synthetase beta subunit: sucC (J5M86_03635).
8. Succinate <=> Fumarate. Quinone + Succinate <=> Hydroquinone + Fumarate (R02164, EC 1.3.5.1). Catalysed by succinate dehydrogenase flavoprotein subunit: J5M86_03820; succinate dehydrogenase iron-sulfur subunit: J5M86_03825, J5M86_14000; succinate dehydrogenase cytochrome b subunit: J5M86_03815, J5M86_14010.
9. Fumarate <=> (S)-Malate. (S)-Malate <=> Fumarate + H2O (R01082, EC 4.2.1.2). Catalysed by fumarate hydratase, class I: J5M86_11490; fumarate hydratase, class II: J5M86_01260.
10. (S)-Malate <=> Oxaloacetate. (S)-Malate + NAD+ <=> Oxaloacetate + NADH + H+ (R00342, EC 1.1.1.37). Catalysed by malate dehydrogenase: J5M86_03680.

## Reaction sequence 2
1. beta-D-Glucose 6-phosphate <=> D-Glucono-1,5-lactone 6-phosphate. beta-D-Glucose 6-phosphate + NADP+ <=> D-Glucono-1,5-lactone 6-phosphate + NADPH + H+ (R02736, EC 1.1.1.363, 1.1.1.49). Catalysed by glucose-6-phosphate 1-dehydrogenase: zwf (J5M86_02515), J5M86_07020, J5M86_13685. Alternatively: beta-D-Glucose 6-phosphate + NAD+ <=> D-Glucono-1,5-lactone 6-phosphate + NADH + H+ (R10907, EC 1.1.1.363). Catalysed by glucose-6-phosphate 1-dehydrogenase: zwf, J5M86_07020, J5M86_13685.
2. D-Glucono-1,5-lactone 6-phosphate <=> 6-Phospho-D-gluconate. D-Glucono-1,5-lactone 6-phosphate + H2O <=> 6-Phospho-D-gluconate (R02035, EC 3.1.1.31). Catalysed by 6-phosphogluconolactonase: pgl (J5M86_07010).
3. 6-Phospho-D-gluconate <=> D-Ribulose 5-phosphate. 6-Phospho-D-gluconate + NADP+ <=> D-Ribulose 5-phosphate + CO2 + NADPH + H+ (R01528, EC 1.1.1.44). Catalysed by 6-phosphogluconate dehydrogenase: gnd (J5M86_00015). Alternatively: 6-Phospho-D-gluconate + NAD+ <=> D-Ribulose 5-phosphate + CO2 + NADH + H+ (R10221, EC 1.1.1.343). Catalysed by 6-phosphogluconate dehydrogenase: gnd.
4. D-Ribulose 5-phosphate <=> D-Xylulose 5-phosphate (R01529, EC 5.1.3.1). Catalysed by ribulose-phosphate 3-epimerase: rpe (J5M86_06645).
5. From the product of step 3: D-Ribulose 5-phosphate <=> D-Ribose 5-phosphate. D-Ribose 5-phosphate <=> D-Ribulose 5-phosphate (R01056, EC 5.3.1.6). Catalysed by ribose 5-phosphate isomerase B: J5M86_09920.
6. D-Ribose 5-phosphate + D-Xylulose 5-phosphate <=> Sedoheptulose 7-phosphate + D-Glyceraldehyde 3-phosphate. Sedoheptulose 7-phosphate + D-Glyceraldehyde 3-phosphate <=> D-Ribose 5-phosphate + D-Xylulose 5-phosphate (R01641, EC 2.2.1.1). Catalysed by transketolase: J5M86_07035.
7. Sedoheptulose 7-phosphate + D-Glyceraldehyde 3-phosphate <=> D-Erythrose 4-phosphate + D-Fructose 6-phosphate (R08575, EC 2.2.1.2). Catalysed by transaldolase: tal (J5M86_07030).
8. D-Erythrose 4-phosphate + D-Xylulose 5-phosphate <=> D-Fructose 6-phosphate + D-Glyceraldehyde 3-phosphate. D-Fructose 6-phosphate + D-Glyceraldehyde 3-phosphate <=> D-Erythrose 4-phosphate + D-Xylulose 5-phosphate (R01067, EC 2.2.1.1). Catalysed by transketolase: J5M86_07035.
9. D-Fructose 6-phosphate <=> alpha-D-Glucose 6-phosphate. alpha-D-Glucose 6-phosphate <=> D-Fructose 6-phosphate (R13199, EC 5.3.1.9). Catalysed by glucose-6-phosphate isomerase: J5M86_07025; glucose/mannose-6-phosphate isomerase: J5M86_04370.
10. alpha-D-Glucose 6-phosphate <=> beta-D-Glucose 6-phosphate (R02739, EC 5.3.1.9). Catalysed by glucose-6-phosphate isomerase: J5M86_07025; glucose/mannose-6-phosphate isomerase: J5M86_04370.

## Reaction sequence 3
1. Pyruvate <=> (S)-2-Acetolactate. (S)-2-Acetolactate + CO2 <=> 2 Pyruvate (R00226, EC 2.2.1.6). Catalysed by acetolactate synthase I/II/III large subunit: J5M86_10180; acetolactate synthase I/III small subunit: ilvN (J5M86_10175).
2. (S)-2-Acetolactate <=> 3-Hydroxy-3-methyl-2-oxobutanoic acid (R05071, EC 1.1.1.86). Catalysed by ketol-acid reductoisomerase: ilvC (J5M86_10170).
3. 3-Hydroxy-3-methyl-2-oxobutanoic acid => (R)-2,3-Dihydroxy-3-methylbutanoate. (R)-2,3-Dihydroxy-3-methylbutanoate + NADP+ <=> 3-Hydroxy-3-methyl-2-oxobutanoic acid + NADPH + H+ (R04440, EC 1.1.1.86). Catalysed by ketol-acid reductoisomerase: ilvC.
* Alternative to steps 2-3: (S)-2-Acetolactate => (R)-2,3-Dihydroxy-3-methylbutanoate. (R)-2,3-Dihydroxy-3-methylbutanoate + NADP+ <=> (S)-2-Acetolactate + NADPH + H+ (R04439, EC 1.1.1.86). Catalysed by ketol-acid reductoisomerase: ilvC.
4. (R)-2,3-Dihydroxy-3-methylbutanoate <=> 3-Methyl-2-oxobutanoic acid. (R)-2,3-Dihydroxy-3-methylbutanoate <=> 3-Methyl-2-oxobutanoic acid + H2O (R04441, EC 4.2.1.9). Catalysed by dihydroxy-acid dehydratase: ilvD (J5M86_07495).
5. 3-Methyl-2-oxobutanoic acid <=> L-Valine. L-Valine + 2-Oxoglutarate <=> 3-Methyl-2-oxobutanoic acid + L-Glutamate (R01214, EC 2.6.1.42). Catalysed by branched-chain amino acid aminotransferase: J5M86_08415, J5M86_10160.
6. New starting compound: 2-Oxobutanoate <=> (S)-2-Aceto-2-hydroxybutanoate. Pyruvate + 2-Oxobutanoate <=> (S)-2-Aceto-2-hydroxybutanoate + CO2 (R08648, EC 2.2.1.6). Catalysed by acetolactate synthase I/II/III large subunit: J5M86_10180; acetolactate synthase I/III small subunit: ilvN.
7. (S)-2-Aceto-2-hydroxybutanoate <=> (R)-3-Hydroxy-3-methyl-2-oxopentanoate (R05069, EC 1.1.1.86). Catalysed by ketol-acid reductoisomerase: ilvC.
8. (R)-3-Hydroxy-3-methyl-2-oxopentanoate => (R)-2,3-Dihydroxy-3-methylpentanoate. (R)-2,3-Dihydroxy-3-methylpentanoate + NADP+ <=> (R)-3-Hydroxy-3-methyl-2-oxopentanoate + NADPH + H+ (R05068, EC 1.1.1.86). Catalysed by ketol-acid reductoisomerase: ilvC.
9. (R)-2,3-Dihydroxy-3-methylpentanoate <=> (S)-3-Methyl-2-oxopentanoic acid. (R)-2,3-Dihydroxy-3-methylpentanoate <=> (S)-3-Methyl-2-oxopentanoic acid + H2O (R05070, EC 4.2.1.9). Catalysed by dihydroxy-acid dehydratase: ilvD.
10. (S)-3-Methyl-2-oxopentanoic acid <=> L-Isoleucine. L-Isoleucine + 2-Oxoglutarate <=> (S)-3-Methyl-2-oxopentanoic acid + L-Glutamate (R02199, EC 2.6.1.42). Catalysed by branched-chain amino acid aminotransferase: J5M86_08415, J5M86_10160.

## Reaction sequence 4
1. 5-Phospho-alpha-D-ribose 1-diphosphate + L-Glutamine <=> 5-Phosphoribosylamine. 5-Phosphoribosylamine + Diphosphate + L-Glutamate <=> L-Glutamine + 5-Phospho-alpha-D-ribose 1-diphosphate + H2O (R01072, EC 2.4.2.14). Catalysed by amidophosphoribosyltransferase: J5M86_12685.
2. 5-Phosphoribosylamine <=> 5'-Phosphoribosylglycinamide. ATP + 5-Phosphoribosylamine + Glycine <=> ADP + Orthophosphate + 5'-Phosphoribosylglycinamide (R04144, EC 6.3.4.13). Catalysed by phosphoribosylamine---glycine ligase: purD (J5M86_12720).
3. 5'-Phosphoribosylglycinamide <=> 5'-Phosphoribosyl-N-formylglycinamide. 10-Formyltetrahydrofolate + 5'-Phosphoribosylglycinamide <=> Tetrahydrofolate + 5'-Phosphoribosyl-N-formylglycinamide (R04325, EC 2.1.2.2). Catalysed by phosphoribosylglycinamide formyltransferase 1: J5M86_03660.
4. 5'-Phosphoribosyl-N-formylglycinamide <=> 2-(Formamido)-N1-(5'-phosphoribosyl)acetamidine. ATP + 5'-Phosphoribosyl-N-formylglycinamide + L-Glutamine + H2O <=> ADP + Orthophosphate + 2-(Formamido)-N1-(5'-phosphoribosyl)acetamidine + L-Glutamate (R04463, EC 6.3.5.3). Catalysed by phosphoribosylformylglycinamidine synthase: purL (J5M86_13040).
5. 2-(Formamido)-N1-(5'-phosphoribosyl)acetamidine <=> Aminoimidazole ribotide. ATP + 2-(Formamido)-N1-(5'-phosphoribosyl)acetamidine <=> ADP + Orthophosphate + Aminoimidazole ribotide (R04208, EC 6.3.3.1). Catalysed by phosphoribosylformylglycinamidine cyclo-ligase: J5M86_12680.
6. Aminoimidazole ribotide <=> 5-Carboxyamino-1-(5-phospho-D-ribosyl)imidazole. ATP + Aminoimidazole ribotide + HCO3- <=> ADP + Orthophosphate + 5-Carboxyamino-1-(5-phospho-D-ribosyl)imidazole (R07404, EC 6.3.4.18). Catalysed by 5-(carboxyamino)imidazole ribonucleotide synthase: J5M86_04155.
7. 5-Carboxyamino-1-(5-phospho-D-ribosyl)imidazole <=> 1-(5-Phospho-D-ribosyl)-5-amino-4-imidazolecarboxylate (R07405, EC 5.4.99.18). Catalysed by 5-(carboxyamino)imidazole ribonucleotide mutase: purE (J5M86_04160).
8. 1-(5-Phospho-D-ribosyl)-5-amino-4-imidazolecarboxylate <=> 1-(5'-Phosphoribosyl)-5-amino-4-(N-succinocarboxamide)-imidazole. ATP + 1-(5-Phospho-D-ribosyl)-5-amino-4-imidazolecarboxylate + L-Aspartate <=> ADP + Orthophosphate + 1-(5'-Phosphoribosyl)-5-amino-4-(N-succinocarboxamide)-imidazole (R04591, EC 6.3.2.6). Catalysed by phosphoribosylaminoimidazole-succinocarboxamide synthase: J5M86_12710.
9. 1-(5'-Phosphoribosyl)-5-amino-4-(N-succinocarboxamide)-imidazole <=> 1-(5'-Phosphoribosyl)-5-amino-4-imidazolecarboxamide. 1-(5'-Phosphoribosyl)-5-amino-4-(N-succinocarboxamide)-imidazole <=> Fumarate + 1-(5'-Phosphoribosyl)-5-amino-4-imidazolecarboxamide (R04559, EC 4.3.2.2). Catalysed by adenylosuccinate lyase: purB (J5M86_14445).
10. 1-(5'-Phosphoribosyl)-5-amino-4-imidazolecarboxamide <=> 1-(5'-Phosphoribosyl)-5-formamido-4-imidazolecarboxamide. 10-Formyltetrahydrofolate + 1-(5'-Phosphoribosyl)-5-amino-4-imidazolecarboxamide <=> Tetrahydrofolate + 1-(5'-Phosphoribosyl)-5-formamido-4-imidazolecarboxamide (R04560, EC 2.1.2.3). Catalysed by phosphoribosylaminoimidazolecarboxamide formyltransferase / IMP cyclohydrolase: purH (J5M86_03665).
11. 1-(5'-Phosphoribosyl)-5-formamido-4-imidazolecarboxamide <=> IMP. IMP + H2O <=> 1-(5'-Phosphoribosyl)-5-formamido-4-imidazolecarboxamide (R01127, EC 3.5.4.10). Catalysed by phosphoribosylaminoimidazolecarboxamide formyltransferase / IMP cyclohydrolase: purH.

## Reaction sequence 5
1. alpha-D-Glucose <=> alpha-D-Glucose 6-phosphate. ATP + alpha-D-Glucose <=> ADP + alpha-D-Glucose 6-phosphate (R01786, EC 2.7.1.2). Catalysed by glucokinase: J5M86_08865, J5M86_08870. Alternatively: Polyphosphate + alpha-D-Glucose <=> Polyphosphate + alpha-D-Glucose 6-phosphate (R02189, EC 2.7.1.63). Catalysed by polyphosphate glucokinase: J5M86_06115.
2. alpha-D-Glucose 6-phosphate <=> D-Fructose 6-phosphate. Reaction R13199 (J5M86_07025, J5M86_04370), as in step 9 of reaction sequence 2.
3. D-Fructose 6-phosphate <=> D-Fructose 1,6-bisphosphate. ATP + D-Fructose 6-phosphate <=> ADP + D-Fructose 1,6-bisphosphate (R00756, EC 2.7.1.11). Catalysed by ATP-dependent phosphofructokinase / diphosphate-dependent phosphofructokinase: J5M86_13705.
4. D-Fructose 1,6-bisphosphate <=> Glycerone phosphate + D-Glyceraldehyde 3-phosphate (R01068, EC 4.1.2.13). Catalysed by fructose-bisphosphate aldolase, class II: fbaA (J5M86_12795).
5. Glycerone phosphate <=> D-Glyceraldehyde 3-phosphate. D-Glyceraldehyde 3-phosphate <=> Glycerone phosphate (R01015, EC 5.3.1.1). Catalysed by triosephosphate isomerase (TIM): J5M86_06995.
6. D-Glyceraldehyde 3-phosphate <=> 3-Phospho-D-glyceroyl phosphate. D-Glyceraldehyde 3-phosphate + Orthophosphate + NAD+ <=> 3-Phospho-D-glyceroyl phosphate + NADH + H+ (R01061, EC 1.2.1.12). Catalysed by glyceraldehyde 3-phosphate dehydrogenase (phosphorylating): gap (J5M86_06985).
7. 3-Phospho-D-glyceroyl phosphate <=> 3-Phospho-D-glycerate. ATP + 3-Phospho-D-glycerate <=> ADP + 3-Phospho-D-glyceroyl phosphate (R01512, EC 2.7.2.3). Catalysed by phosphoglycerate kinase: J5M86_06990.
8. 3-Phospho-D-glycerate <=> 2-Phospho-D-glycerate. 2-Phospho-D-glycerate <=> 3-Phospho-D-glycerate (R01518, EC 5.4.2.11). Catalysed by 2,3-bisphosphoglycerate-dependent phosphoglycerate mutase: J5M86_12450.
9. 2-Phospho-D-glycerate <=> Phosphoenolpyruvate. 2-Phospho-D-glycerate <=> Phosphoenolpyruvate + H2O (R00658, EC 4.2.1.11). Catalysed by enolase 1/2/3: eno (J5M86_03225).
10. Phosphoenolpyruvate <=> Pyruvate. ATP + Pyruvate <=> ADP + Phosphoenolpyruvate (R00200, EC 2.7.1.40). Catalysed by pyruvate kinase: pyk (J5M86_06770).

## Reaction sequence 6
1. 5-Phospho-alpha-D-ribose 1-diphosphate <=> 1-(5-Phospho-D-ribosyl)-ATP. 1-(5-Phospho-D-ribosyl)-ATP + Diphosphate <=> ATP + 5-Phospho-alpha-D-ribose 1-diphosphate (R01071, EC 2.4.2.17). Catalysed by ATP phosphoribosyltransferase: J5M86_06685.
2. 1-(5-Phospho-D-ribosyl)-ATP <=> Phosphoribosyl-AMP. 1-(5-Phospho-D-ribosyl)-ATP + H2O <=> Phosphoribosyl-AMP + Diphosphate (R04035, EC 3.6.1.31). Catalysed by phosphoribosyl-ATP pyrophosphohydrolase: J5M86_06680.
3. Phosphoribosyl-AMP <=> 5-(5-Phospho-D-ribosylaminoformimino)-1-(5-phosphoribosyl)-imidazole-4-carboxamide. Phosphoribosyl-AMP + H2O <=> 5-(5-Phospho-D-ribosylaminoformimino)-1-(5-phosphoribosyl)-imidazole-4-carboxamide (R04037, EC 3.5.4.19). Catalysed by phosphoribosyl-AMP cyclohydrolase: hisI (J5M86_06720).
4. 5-(5-Phospho-D-ribosylaminoformimino)-1-(5-phosphoribosyl)-imidazole-4-carboxamide <=> N-(5'-Phospho-D-1'-ribulosylformimino)-5-amino-1-(5''-phospho-D-ribosyl)-4-imidazolecarboxamide (R04640, EC 5.3.1.16). Catalysed by phosphoribosyl isomerase A: priA (J5M86_06190).
5. N-(5'-Phospho-D-1'-ribulosylformimino)-5-amino-1-(5''-phospho-D-ribosyl)-4-imidazolecarboxamide <=> D-erythro-1-(Imidazol-4-yl)glycerol 3-phosphate. N-(5'-Phospho-D-1'-ribulosylformimino)-5-amino-1-(5''-phospho-D-ribosyl)-4-imidazolecarboxamide + L-Glutamine <=> D-erythro-1-(Imidazol-4-yl)glycerol 3-phosphate + 1-(5'-Phosphoribosyl)-5-amino-4-imidazolecarboxamide + L-Glutamate (R04558, EC 4.3.2.10). Catalysed by imidazole glycerol-phosphate synthase subunit HisF: hisF (J5M86_06700); imidazole glycerol-phosphate synthase subunit HisH: hisH (J5M86_06185).
6. D-erythro-1-(Imidazol-4-yl)glycerol 3-phosphate <=> 3-(Imidazol-4-yl)-2-oxopropyl phosphate. D-erythro-1-(Imidazol-4-yl)glycerol 3-phosphate <=> 3-(Imidazol-4-yl)-2-oxopropyl phosphate + H2O (R03457, EC 4.2.1.19). Catalysed by imidazoleglycerol-phosphate dehydratase: hisB (J5M86_06175).
7. 3-(Imidazol-4-yl)-2-oxopropyl phosphate <=> L-Histidinol phosphate. L-Histidinol phosphate + 2-Oxoglutarate <=> 3-(Imidazol-4-yl)-2-oxopropyl phosphate + L-Glutamate (R03243, EC 2.6.1.9). Catalysed by histidinol-phosphate aminotransferase: hisC (J5M86_00870), J5M86_06170.
8. L-Histidinol phosphate <=> L-Histidinol. L-Histidinol phosphate + H2O <=> L-Histidinol + Orthophosphate (R03013, EC 3.1.3.15). Catalysed by histidinol-phosphatase: hisN (J5M86_10745).
9. L-Histidinol <=> L-Histidinal. L-Histidinol + NAD+ <=> L-Histidinal + NADH + H+ (R03012, EC 1.1.1.23). Catalysed by histidinol dehydrogenase: hisD (J5M86_06165).
10. L-Histidinal <=> L-Histidine. L-Histidinal + H2O + NAD+ <=> L-Histidine + NADH + H+ (R01163, EC 1.1.1.23). Catalysed by histidinol dehydrogenase: hisD.

## Reaction sequence 7
1. L-Aspartate <=> 4-Phospho-L-aspartate. ATP + L-Aspartate <=> ADP + 4-Phospho-L-aspartate (R00480, EC 2.7.2.4). Catalysed by aspartate kinase: J5M86_01580.
2. 4-Phospho-L-aspartate <=> L-Aspartate 4-semialdehyde. L-Aspartate 4-semialdehyde + Orthophosphate + NADP+ <=> 4-Phospho-L-aspartate + NADPH + H+ (R02291, EC 1.2.1.11). Catalysed by aspartate-semialdehyde dehydrogenase: J5M86_01585, J5M86_01590.
3. L-Aspartate 4-semialdehyde <=> (2S,4S)-4-Hydroxy-2,3,4,5-tetrahydrodipicolinate. L-Aspartate 4-semialdehyde + Pyruvate <=> (2S,4S)-4-Hydroxy-2,3,4,5-tetrahydrodipicolinate + H2O (R10147, EC 4.3.3.7). Catalysed by 4-hydroxy-tetrahydrodipicolinate synthase: dapA (J5M86_09620).
4. (2S,4S)-4-Hydroxy-2,3,4,5-tetrahydrodipicolinate <=> 2,3,4,5-Tetrahydrodipicolinate. 2,3,4,5-Tetrahydrodipicolinate + NAD+ + H2O <=> (2S,4S)-4-Hydroxy-2,3,4,5-tetrahydrodipicolinate + NADH + H+ (R04198, EC 1.17.1.8). Catalysed by 4-hydroxy-tetrahydrodipicolinate reductase: J5M86_09710. Alternatively: 2,3,4,5-Tetrahydrodipicolinate + NADP+ + H2O <=> (2S,4S)-4-Hydroxy-2,3,4,5-tetrahydrodipicolinate + NADPH + H+ (R04199, EC 1.17.1.8). Catalysed by 4-hydroxy-tetrahydrodipicolinate reductase: J5M86_09710.
5. 2,3,4,5-Tetrahydrodipicolinate <=> N-Succinyl-2-L-amino-6-oxoheptanedioate. Succinyl-CoA + 2,3,4,5-Tetrahydrodipicolinate + H2O <=> CoA + N-Succinyl-2-L-amino-6-oxoheptanedioate (R04365, EC 2.3.1.117). Catalysed by 2,3,4,5-tetrahydropyridine-2,6-dicarboxylate N-succinyltransferase: dapD (J5M86_11185).
6. N-Succinyl-2-L-amino-6-oxoheptanedioate <=> N-Succinyl-LL-2,6-diaminoheptanedioate. N-Succinyl-LL-2,6-diaminoheptanedioate + 2-Oxoglutarate <=> N-Succinyl-2-L-amino-6-oxoheptanedioate + L-Glutamate (R04475, EC 2.6.1.17). Catalysed by acetylornithine/N-succinyldiaminopimelate aminotransferase: J5M86_06285; N-succinyldiaminopimelate aminotransferase: J5M86_05155.
7. N-Succinyl-LL-2,6-diaminoheptanedioate <=> LL-2,6-Diaminoheptanedioate. N-Succinyl-LL-2,6-diaminoheptanedioate + H2O <=> Succinate + LL-2,6-Diaminoheptanedioate (R02734, EC 3.5.1.18). Catalysed by succinyl-diaminopimelate desuccinylase: J5M86_11180.
8. LL-2,6-Diaminoheptanedioate <=> meso-2,6-Diaminoheptanedioate (R02735, EC 5.1.1.7). Catalysed by diaminopimelate epimerase: J5M86_09470.
9. meso-2,6-Diaminoheptanedioate <=> L-Lysine. meso-2,6-Diaminoheptanedioate <=> L-Lysine + CO2 (R00451, EC 4.1.1.20). Catalysed by diaminopimelate decarboxylase: lysA (J5M86_10580).

## Reaction sequence 8
1. Oxaloacetate <=> Phosphoenolpyruvate. GTP + Oxaloacetate <=> GDP + Phosphoenolpyruvate + CO2 (R00431, EC 4.1.1.32). Catalysed by phosphoenolpyruvate carboxykinase (GTP): J5M86_00780. Alternatively: ITP + Oxaloacetate <=> IDP + Phosphoenolpyruvate + CO2 (R00726, EC 4.1.1.32). Catalysed by phosphoenolpyruvate carboxykinase (GTP): J5M86_00780.
2. Phosphoenolpyruvate <=> 2-Phospho-D-glycerate. Reaction R00658 (eno), as in step 9 of reaction sequence 5.
3. 2-Phospho-D-glycerate <=> 3-Phospho-D-glycerate. Reaction R01518 (J5M86_12450), as in step 8 of reaction sequence 5.
4. 3-Phospho-D-glycerate <=> 3-Phospho-D-glyceroyl phosphate. Reaction R01512 (J5M86_06990), as in step 7 of reaction sequence 5.
5. 3-Phospho-D-glyceroyl phosphate <=> D-Glyceraldehyde 3-phosphate. Reaction R01061 (gap), as in step 6 of reaction sequence 5.
6. D-Glyceraldehyde 3-phosphate <=> Glycerone phosphate. Reaction R01015 (J5M86_06995), as in step 5 of reaction sequence 5.
7. Glycerone phosphate + D-Glyceraldehyde 3-phosphate <=> D-Fructose 1,6-bisphosphate. Reaction R01068 (fbaA), as in step 4 of reaction sequence 5.
8. D-Fructose 1,6-bisphosphate <=> D-Fructose 6-phosphate. D-Fructose 1,6-bisphosphate + H2O <=> D-Fructose 6-phosphate + Orthophosphate (R00762, EC 3.1.3.11). Catalysed by fructose-1,6-bisphosphatase II: glpX (J5M86_11435).

## Reaction sequence 9 (genes listed for only part of it)
1. L-Aspartate <=> 4-Phospho-L-aspartate. Reaction R00480 (J5M86_01580), as in step 1 of reaction sequence 7.
2. 4-Phospho-L-aspartate <=> L-Aspartate 4-semialdehyde. Reaction R02291 (J5M86_01585, J5M86_01590), as in step 2 of reaction sequence 7.
3. L-Aspartate 4-semialdehyde <=> L-Homoserine. L-Homoserine + NAD+ <=> L-Aspartate 4-semialdehyde + NADH + H+ (R01773, EC 1.1.1.3). Catalysed by homoserine dehydrogenase: J5M86_10575. Alternatively: L-Homoserine + NADP+ <=> L-Aspartate 4-semialdehyde + NADPH + H+ (R01775, EC 1.1.1.3). Catalysed by homoserine dehydrogenase: J5M86_10575.
4. L-Homoserine <=> O-Succinyl-L-homoserine. Succinyl-CoA + L-Homoserine <=> CoA + O-Succinyl-L-homoserine (R01777, EC 2.3.1.46). Catalysed by homoserine O-acetyltransferase/O-succinyltransferase: J5M86_09265.
5. O-Succinyl-L-homoserine <=> L-Cystathionine. O-Succinyl-L-homoserine + L-Cysteine <=> L-Cystathionine + Succinate (R03260, EC 2.5.1.48). Catalysed by cystathionine gamma-synthase: J5M86_03370, J5M86_04840.
6. From the product of step 3: L-Homoserine <=> O-Phospho-L-homoserine. ATP + L-Homoserine <=> ADP + O-Phospho-L-homoserine (R01771, EC 2.7.1.39). Catalysed by homoserine kinase: J5M86_10565.
7. O-Phospho-L-homoserine <=> L-Cystathionine. Reaction R13363. No gene is listed for this step.
8. L-Cystathionine <=> L-Homocysteine. L-Cystathionine + H2O <=> L-Homocysteine + Ammonia + Pyruvate (R01286, EC 4.4.1.13). Catalysed by cysteine-S-conjugate beta-lyase: J5M86_08000.
9. L-Homocysteine <=> L-Methionine. 5-Methyltetrahydrofolate + L-Homocysteine <=> Tetrahydrofolate + L-Methionine (R00946, EC 2.1.1.13). Catalysed by 5-methyltetrahydrofolate--homocysteine methyltransferase: metH (J5M86_07315).

## Reaction sequence 10
1. D-Glyceraldehyde 3-phosphate + Pyruvate <=> 1-Deoxy-D-xylulose 5-phosphate. Pyruvate + D-Glyceraldehyde 3-phosphate <=> 1-Deoxy-D-xylulose 5-phosphate + CO2 (R05636, EC 2.2.1.7). Catalysed by 1-deoxy-D-xylulose-5-phosphate synthase: J5M86_08580.
2. 1-Deoxy-D-xylulose 5-phosphate <=> 2-C-Methyl-D-erythritol 4-phosphate. 2-C-Methyl-D-erythritol 4-phosphate + NADP+ <=> 1-Deoxy-D-xylulose 5-phosphate + NADPH + H+ (R05688, EC 1.1.1.267). Catalysed by 1-deoxy-D-xylulose-5-phosphate reductoisomerase: J5M86_05345.
3. 2-C-Methyl-D-erythritol 4-phosphate <=> 4-(Cytidine 5'-diphospho)-2-C-methyl-D-erythritol. 2-C-Methyl-D-erythritol 4-phosphate + CTP <=> 4-(Cytidine 5'-diphospho)-2-C-methyl-D-erythritol + Diphosphate (R05633, EC 2.7.7.60). Catalysed by 2-C-methyl-D-erythritol 4-phosphate cytidylyltransferase / 2-C-methyl-D-erythritol 2,4-cyclodiphosphate synthase: J5M86_12430.
4. 4-(Cytidine 5'-diphospho)-2-C-methyl-D-erythritol <=> 2-Phospho-4-(cytidine 5'-diphospho)-2-C-methyl-D-erythritol. 4-(Cytidine 5'-diphospho)-2-C-methyl-D-erythritol + ATP <=> 2-Phospho-4-(cytidine 5'-diphospho)-2-C-methyl-D-erythritol + ADP (R05634, EC 2.7.1.148). Catalysed by 4-diphosphocytidyl-2-C-methyl-D-erythritol kinase: J5M86_03120.
5. 2-Phospho-4-(cytidine 5'-diphospho)-2-C-methyl-D-erythritol <=> 2-C-Methyl-D-erythritol 2,4-cyclodiphosphate. 2-Phospho-4-(cytidine 5'-diphospho)-2-C-methyl-D-erythritol <=> 2-C-Methyl-D-erythritol 2,4-cyclodiphosphate + CMP (R05637, EC 4.6.1.12). Catalysed by 2-C-methyl-D-erythritol 4-phosphate cytidylyltransferase / 2-C-methyl-D-erythritol 2,4-cyclodiphosphate synthase: J5M86_12430.
6. 2-C-Methyl-D-erythritol 2,4-cyclodiphosphate <=> 1-Hydroxy-2-methyl-2-butenyl 4-diphosphate. 2-C-Methyl-D-erythritol 2,4-cyclodiphosphate + 2 Reduced ferredoxin <=> 1-Hydroxy-2-methyl-2-butenyl 4-diphosphate + H2O + 2 Oxidized ferredoxin (R08689, EC 1.17.7.1). Catalysed by (E)-4-hydroxy-3-methylbut-2-enyl-diphosphate synthase: ispG (J5M86_05360). Alternatively: 1-Hydroxy-2-methyl-2-butenyl 4-diphosphate + H2O + Oxidized flavodoxin <=> 2-C-Methyl-D-erythritol 2,4-cyclodiphosphate + Reduced flavodoxin (R10859, EC 1.17.7.3). Catalysed by (E)-4-hydroxy-3-methylbut-2-enyl-diphosphate synthase: ispG.
7. 1-Hydroxy-2-methyl-2-butenyl 4-diphosphate <=> Isopentenyl diphosphate. 1-Hydroxy-2-methyl-2-butenyl 4-diphosphate + 2 Reduced ferredoxin + 2 H+ <=> Isopentenyl diphosphate + 2 Oxidized ferredoxin + H2O (R05884, EC 1.17.7.4). Catalysed by 4-hydroxy-3-methylbut-2-en-1-yl diphosphate reductase: J5M86_11415.
8. Isopentenyl diphosphate <=> Dimethylallyl diphosphate (R01123, EC 5.3.3.2). Catalysed by isopentenyl-diphosphate Delta-isomerase: idi (J5M86_01710).

## Reaction sequence 11
1. L-Glutamyl-tRNA(Glu) <=> (S)-4-Amino-5-oxopentanoate. L-Glutamyl-tRNA(Glu) + NADPH + H+ <=> (S)-4-Amino-5-oxopentanoate + tRNA(Glu) + NADP+ (R04109, EC 1.2.1.70). Catalysed by glutamyl-tRNA reductase: J5M86_02375.
2. (S)-4-Amino-5-oxopentanoate <=> 5-Aminolevulinate. 5-Aminolevulinate <=> (S)-4-Amino-5-oxopentanoate (R02272, EC 5.4.3.8). Catalysed by glutamate-1-semialdehyde 2,1-aminomutase: J5M86_00760, hemL (J5M86_02415).
3. 5-Aminolevulinate <=> Porphobilinogen. 2 5-Aminolevulinate <=> Porphobilinogen + 2 H2O (R00036, EC 4.2.1.24). Catalysed by porphobilinogen synthase: hemB (J5M86_02390).
4. Porphobilinogen <=> Hydroxymethylbilane. 4 Porphobilinogen + H2O <=> Hydroxymethylbilane + 4 Ammonia (R00084, EC 2.5.1.61). Catalysed by hydroxymethylbilane synthase: hemC (J5M86_02380).
5. Hydroxymethylbilane <=> Uroporphyrinogen III. Hydroxymethylbilane <=> Uroporphyrinogen III + H2O (R03165, EC 4.2.1.75). Catalysed by uroporphyrinogen III methyltransferase / synthase: J5M86_02385.
6. Uroporphyrinogen III <=> Coproporphyrinogen III. Uroporphyrinogen III <=> Coproporphyrinogen III + 4 CO2 (R03197, EC 4.1.1.37). Catalysed by uroporphyrinogen decarboxylase: hemE (J5M86_08530).
7. Coproporphyrinogen III <=> Coproporphyrin III. Coproporphyrinogen III + 3 Oxygen <=> Coproporphyrin III + 3 Hydrogen peroxide (R04178, EC 1.3.3.15). Catalysed by protoporphyrinogen/coproporphyrinogen III oxidase: hemG (J5M86_08515).
8. Coproporphyrin III <=> Fe-coproporphyrin III. Fe-coproporphyrin III + 2 H+ <=> Coproporphyrin III + Fe2+ (R11329, EC 4.99.1.9). Catalysed by protoporphyrin/coproporphyrin ferrochelatase: J5M86_08645.
9. Fe-coproporphyrin III <=> Heme. Fe-coproporphyrin III + 2 Hydrogen peroxide <=> Heme + 2 CO2 + 4 H2O (R11522, EC 1.3.98.5). Catalysed by hydrogen peroxide-dependent heme synthase: J5M86_08510.

## Reaction sequence 12
1. ADP <=> dADP. dADP + Thioredoxin disulfide + H2O <=> Thioredoxin + ADP (R02017, EC 1.17.4.1). Catalysed by ribonucleoside-diphosphate reductase alpha chain: J5M86_00990, J5M86_09360; ribonucleoside-diphosphate reductase beta chain: J5M86_00985.
2. dADP <=> dATP. ATP + dADP <=> ADP + dATP (R01137, EC 2.7.4.6). Catalysed by nucleoside-diphosphate kinase: ndk (J5M86_09845).
3. New starting compound: GDP <=> dGDP. dGDP + Thioredoxin disulfide + H2O <=> GDP + Thioredoxin (R02019, EC 1.17.4.1). Catalysed by ribonucleoside-diphosphate reductase alpha chain: J5M86_00990, J5M86_09360; ribonucleoside-diphosphate reductase beta chain: J5M86_00985.
4. dGDP <=> dGTP. ATP + dGDP <=> ADP + dGTP (R01857, EC 2.7.4.6). Catalysed by nucleoside-diphosphate kinase: ndk.
5. New starting compound: CDP <=> dCDP. dCDP + Thioredoxin disulfide + H2O <=> Thioredoxin + CDP (R02024, EC 1.17.4.1). Catalysed by ribonucleoside-diphosphate reductase alpha chain: J5M86_00990, J5M86_09360; ribonucleoside-diphosphate reductase beta chain: J5M86_00985.
6. dCDP <=> dCTP. ATP + dCDP <=> ADP + dCTP (R02326, EC 2.7.4.6). Catalysed by nucleoside-diphosphate kinase: ndk.

This pathway is Metabolic pathways - Yimella sp. cx-51.
KEGG pathway yim01100
Class: Pathway map
